A KEGG organism pathway
Organism: Staphylococcus aureus MS4 (Prokaryotes > Bacteria > Bacilli > Staphylococcus)
Derived from the reference map by orthology, which does not show that the pathway is active here.

## Reactions
* D-Glucose 1-phosphate <=> D-Glucose 6-phosphate (R08639, EC 5.4.2.2). Catalysed by phosphoglucomutase: NI36_12410.
* 1D-myo-Inositol 3-phosphate => myo-Inositol. 1D-myo-Inositol 3-phosphate + H2O <=> myo-Inositol + Orthophosphate (R01187, EC 3.1.3.25). Catalysed by myo-inositol-1(or 4)-monophosphatase: NI36_05320, NI36_11415.
* D-Glucose => D-Glucose 6-phosphate. ATP + D-Glucose <=> ADP + D-Glucose 6-phosphate (R00299, EC 2.7.1.2). Catalysed by glucokinase: NI36_08345.

The pathway described above: Streptomycin biosynthesis - Staphylococcus aureus MS4
KEGG pathway sams00521
Class: Metabolism > Biosynthesis of other secondary metabolites
